Bacteroides ovatus ATCC 8483 (cgj-tang/MAMBO_MCMC_run): Lipopolysaccharide Biosynthesis / Recycling
Organism: Bacteroides ovatus ATCC 8483
27 reactions and 11 genes.
The model file names no subsystems; reactions are grouped by the subsystem or pathway that their identifiers have in BiGG, VMH, KEGG or MetaCyc, so a group may be only a fragment of its pathway.

reaction | equation | compartment | EC | gene rule | PMID
EDTXS1: Endotoxin Synthesis (lauroyl transferase) | Dodecanoyl-ACP (n-C12:0ACP) + KDO(2)-lipid IV(A) → acyl carrier protein + KDO(2)-lipid IV(A) with laurate | cytosol | 2.3.1.- | 0000000.0.peg.2687 [g280] | -
UAGAAT: UDP-N-acetylglucosamine acyltransferase | (R)-3-Hydroxytetradecanoyl-[acyl-carrier protein] + UDP-N-acetyl-alpha-D-glucosamine(2-) ⇌ acyl carrier protein + UDP-3-O-(3-hydroxytetradecanoyl)-N-acetylglucosamine | cytosol | 2.3.1.129 | 0000000.0.peg.2193 [g747] or 0000000.0.peg.4290 [g748] | -
UHGADA: UDP-3-O-acetylglucosamine deacetylase | H2O + UDP-3-O-(3-hydroxytetradecanoyl)-N-acetylglucosamine → acetate + UDP-3-O-(3-hydroxytetradecanoyl)-D-glucosamine | cytosol | 3.5.1.108 | - | -
U23GAAT: UDP-3-O-(3-hydroxymyristoyl)glucosamine acyltransferase | (R)-3-Hydroxytetradecanoyl-[acyl-carrier protein] + UDP-3-O-(3-hydroxytetradecanoyl)-D-glucosamine → acyl carrier protein + H+ + UDP-2,3-bis(3-hydroxytetradecanoyl)glucosamine | cytosol | 2.3.1.191 | 0000000.0.peg.4292 [g738] | -
LPADSS: Lipid A disaccaride synthase | 2,3-Bis(3-hydroxytetradecanoyl)-beta-D-glucosaminyl 1-phosphate + UDP-2,3-bis(3-hydroxytetradecanoyl)glucosamine → H+ + Lipid A Disaccharide + UDP | cytosol | 2.4.1.182 | 0000000.0.peg.4092 [g483] | -
TDSK: Tetraacyldisaccharide 4kinase | ATP + Lipid A Disaccharide → ADP + H+ + 2,3,23-Tetrakis(beta-hydroxymyristoyl)-D-glucosaminyl-1,6-beta-D-glucosamine 1,4-bisphosphate | cytosol | 2.7.1.130 | 0000000.0.peg.2479 [g712] | -
MOAT: 3-deoxy-D-manno-octulosonic acid transferase | CMP-3-deoxy-D-manno-octulosonate + 2,3,23-Tetrakis(beta-hydroxymyristoyl)-D-glucosaminyl-1,6-beta-D-glucosamine 1,4-bisphosphate → CMP + H+ + KDO-lipid IV(A) | cytosol | 2.4.99.12 | 0000000.0.peg.692 [g200] | -
USHD: UDP-sugar hydrolase | H2O + UDP-2,3-bis(3-hydroxytetradecanoyl)glucosamine → 2 H+ + 2,3-Bis(3-hydroxytetradecanoyl)-beta-D-glucosaminyl 1-phosphate + UMP | cytosol | 3.6.1.45 | 0000000.0.peg.2969 [g764] | -
EDTXS2: Endotoxin Synthesis (myristoyl transferase) | KDO(2)-lipid IV(A) with laurate + Myristoyl-ACP (n-C14:0ACP) → acyl carrier protein + KDO(2)-lipid (A) | cytosol | 2.3.1.- | - | -
HEPT1: heptosyltransferase I (LPS core synthesis) | ADP-L-glycero-D-manno-heptose + KDO(2)-lipid (A) → ADP + H+ + heptosyl-kdo2-lipidA | cytosol | 2.4.1.- | - | -
HEPT2: heptosyltransferase II (LPS core synthesis) | ADP-L-glycero-D-manno-heptose + heptosyl-kdo2-lipidA → ADP + H+ + heptosyl-heptosyl-kdo2-lipidA | cytosol | 2.4.1.- | - | -
HEPK1: LPS heptose kinase I (LPS core synthesis) | ATP + heptosyl-heptosyl-kdo2-lipidA → ADP + H+ + phospho-heptosyl-heptosyl-kdo2-lipidA | cytosol | 2.7.1.166 | - | -
HEPT3: heptosyltransferase III (LPS core synthesis) | ADP-L-glycero-D-manno-heptose + phospho-heptosyl-heptosyl-kdo2-lipidA → ADP + H+ + heptosyl-phospho-heptosyl-heptosyl-kdo2-lipidA | cytosol | 2.4.1.- | - | -
HEPK2: LPS heptose kinase II (LPS core synthesis) | ATP + heptosyl-phospho-heptosyl-heptosyl-kdo2-lipidA → ADP + H+ + phospho-heptosyl-phospho-heptosyl-heptosyl-kdo2-lipidA | cytosol | 2.7.1.167 | - | -
MOAT3C: 3-deoxy-D-manno-octulosonic acid transferase III (LPS core biosynthesis) | CMP-3-deoxy-D-manno-octulosonate + phospho-heptosyl-phospho-heptosyl-heptosyl-kdo2-lipidA → CMP + H+ + kdo-phospho-heptosyl-phospho-heptosyl-heptosyl-kdo2-lipidA | cytosol | 2.4.99.12 | - | -
RHAT1: rhamnosyltransferase I (LPS core biosynthesis) | dTDP-L-rhamnose + kdo-phospho-heptosyl-phospho-heptosyl-heptosyl-kdo2-lipidA → dTDP + H+ + inner core oligosaccharide lipid A (E coli) | cytosol | 2.4.1.- | - | -
GLCTR1: glucosyltransferase I (LPS core synthesis) | inner core oligosaccharide lipid A (E coli) + UDPglucose → glucosyl-inner core oligosaccharide lipid A + H+ + UDP | cytosol | 2.4.1.- | - | -
GALT1: galactosyltransferase I (LPS core synthesis) | glucosyl-inner core oligosaccharide lipid A + UDPglucose → galactosyl-glucosyl-inner core oligosaccharide lipid A + H+ + UDP | cytosol | 2.4.1.- | - | -
GLCTR2: glucosyltransferase II (LPS core synthesis) | galactosyl-glucosyl-inner core oligosaccharide lipid A + UDPglucose → glucosyl-galactosyl-glucosyl-inner core oligosaccharide lipid A + H+ + UDP | cytosol | 2.4.1.- | - | -
GLCTR3: glucosyltransferase III (LPS core synthesis) | glucosyl-galactosyl-glucosyl-inner core oligosaccharide lipid A + UDPglucose → glucosyl-glucosyl-galactosyl-glucosyl-inner core oligosaccharide lipid A + H+ + UDP | cytosol | 2.4.1.- | - | -
HEPT4: heptosyltransferase IV (LPS core synthesis) | ADP-L-glycero-D-manno-heptose + glucosyl-glucosyl-galactosyl-glucosyl-inner core oligosaccharide lipid A → ADP + core oligosaccharide lipid A + H+ | cytosol | 2.4.1.56 | - | -
GMHEPK: D-glycero-D-manno-heptose 7-phosphate kinase | ATP + D-Glycero-D-manno-heptose 7-phosphate → ADP + D-Glycero-D-manno-heptose 1,7-bisphosphate + H+ | cytosol | 2.7.1.167, 2.7.7.70 | - | -
GMHEPPA: D-glycero-D-manno-heptose 1,7-bisphosphate phosphatase | D-Glycero-D-manno-heptose 1,7-bisphosphate + H2O → D-Glycero-D-manno-heptose 1-phosphate + phosphate | cytosol | 3.1.3.82, 3.1.3.83 | 0000000.0.peg.4708 [g369] | -
GMHEPAT: D-glycero-D-manno-hepose 1-phosphate adenyltransferase | ATP + D-Glycero-D-manno-heptose 1-phosphate + H+ → ADP-D-glycero-D-manno-heptose + Diphosphate | cytosol | 2.7.1.167, 2.7.7.70 | - | -
AGMHE: ADP-D-glycero-D-manno-heptose epimerase | ADP-D-glycero-D-manno-heptose → ADP-L-glycero-D-manno-heptose | cytosol | 5.1.3.20 | - | -
KDOPP: 3-deoxy-manno-octulosonate-8-phosphatase | H2O + 3-Deoxy-D-manno-octulosonate 8-phosphate → 3-Deoxy-D-manno-2-octulosonate + phosphate | cytosol | 3.1.3.45 | 0000000.0.peg.3774 [g433] | -
KDOCT2: 3-deoxy-manno-octulosonate cytidylyltransferase | CTP + 3-Deoxy-D-manno-2-octulosonate → CMP-3-deoxy-D-manno-octulosonate + Diphosphate | cytosol | 2.7.7.38 | 0000000.0.peg.220 [g432] | -

Genes: 0000000.0.peg.2687, 0000000.0.peg.4708, 0000000.0.peg.220, 0000000.0.peg.3774, 0000000.0.peg.4092, 0000000.0.peg.692, 0000000.0.peg.2479, 0000000.0.peg.4292, 0000000.0.peg.2193, 0000000.0.peg.4290, 0000000.0.peg.2969